Lahtvee2016 - Automatically generated model for S. cerevisiae - osmo600_2 (BioModels MODEL1511100016): One carbon pool by folate
Organism: Saccharomyces cerevisiae
4 reactions.

1. Methylenetetrahydrofolate dehydrogenase (ADE3_1_OLD), EC 1.5.1.5
   5,10-methylenetetrahydrofolate + NADP(+) <-> 5,10-methenyltetrahydrofolate + NADPH  (cytosol)

2. Methenyltetrahydrofolate cyclohydrolase (ADE3_3_OLD), EC 3.5.4.9
   5,10-methenyltetrahydrofolate + H2O <-> 10-formyltetrahydrofolate  (cytosol)

3. Formyltetrahydrofolate synthetase (ADE3_2_OLD), EC 6.3.4.3
   ATP + tetrahydrofolate + formate -> ADP + 10-formyltetrahydrofolate + phosphate  (cytosol)

4. Methylenetetrahydrofolate dehydrogenase [NAD+] (r0129), EC 1.5.1.15
   5,10-methylenetetrahydrofolate + NAD(+) -> 5,10-methenyltetrahydrofolate + NADH  (cytosol)